One subsystem of Listeria_monocytogenes_4b_F2365 (opencobra/cobratoolbox), a genome-scale metabolic model of Listeria monocytogenes ATCC 19115: 9 reactions and 6 genes.

reaction | equation | compartment | EC | gene rule | PMID
myo-inositol 1-phosphatase | H2O + 1D-myo-inositol 1-phosphate(2-) => phosphate + myo-inositol | cytosol | 3.1.3.25 | 265669.14.peg.1080 | -
inositol 2 dehydrogenase | NAD+ + myo-inositol => H+ + 2-Inosose + NADH | cytosol | 1.1.1.18 | 265669.14.peg.2178 | -
2-Inosose dehydratase | 2-Inosose => H2O + D-2,3-Diketo 4-deoxy-epi-inositol | cytosol | 4.2.1.44 | 265669.14.peg.2181 | -
D-2,3-Diketo 4-deoxy-epi-inositol dehydratase | H2O + D-2,3-Diketo 4-deoxy-epi-inositol => H+ + 2-deoxy-5-keto-D-gluconic acid | cytosol | 3.7.1 | 265669.14.peg.397 | -
5-deoxy-glucuronate isomerase (EC 5.3.1.-) | 5-Deoxy glucuronic acid <=> 2-deoxy-5-keto-D-gluconic acid | cytosol | - | 265669.14.peg.395 | -
2-Deoxy-5-Keto-D-gluconate kinase | 2-deoxy-5-keto-D-gluconic acid + ATP => H+ + ADP + 6-phosphonato-5-dehydro-2-deoxy-D-gluconate(3-) | cytosol | 2.7.1.92 | 265669.14.peg.395 and 265669.14.peg.396 | -
D-2,3-Dikety 4-deoxy-epi-inisitol dehydratase | H2O + D-2,3-Diketo 4-deoxy-epi-inositol => H+ + 5-Deoxy glucuronic acid | cytosol | - | 265669.14.peg.397 | -
myo-inositol 3-phosphatase | H2O + 1D-myo-inositol 3-phosphate(2-) => phosphate + myo-inositol | cytosol | 3.1.3.25 | 265669.14.peg.1080 | -
myo-inositol 4-phosphatase | H2O + 1D-myo-inositol 4-phosphate(2-) => phosphate + myo-inositol | cytosol | 3.1.3.25 | 265669.14.peg.1080 | -

Genes: 265669.14.peg.2181, 265669.14.peg.395, 265669.14.peg.396, 265669.14.peg.397, 265669.14.peg.2178, 265669.14.peg.1080

Subsystem: Inositol phosphate metabolism